One subsystem of Lactobacillus plantarum strain RI-506 (Tjmoutinho/Lactobacillus), a genome-scale metabolic model of Lactiplantibacillus plantarum: 16 reactions and 15 genes.
The model file names no subsystems; reactions are grouped by the subsystem or pathway that their identifiers have in BiGG, VMH, KEGG or MetaCyc, so a group may be only a fragment of its pathway.

1. ATP:shikimate 3-phosphotransferase, EC 2.7.1.71
   ATP + Shikimate ⇌ ADP + H+ + 3-phosphoshikimate  (cytosol)
   Genes: 1590_._370_._peg_._2559

2. Phosphoenolpyruvate:3-phosphoshikimate 5-O-(1-carboxyvinyl)-transferase, EC 2.5.1.19
   Phosphoenolpyruvate + 3-phosphoshikimate → Phosphate + 5-O--1-Carboxyvinyl-3-phosphoshikimate  (cytosol)

3. 5-O-(1-Carboxyvinyl)-3-phosphoshikimate phosphate-lyase (chorismate-forming), EC 4.2.3.5
   5-O--1-Carboxyvinyl-3-phosphoshikimate → Phosphate + Chorismate  (cytosol)
   Genes: 1590_._370_._peg_._2563

4. Chorismate pyruvate-lyase (amino-accepting), EC 4.1.3.27
   L-Glutamine + Chorismate → Pyruvate + L-Glutamate + H+ + Anthranilate  (cytosol)
   Genes: 1590_._370_._peg_._790

5. N-(5-Phospho-D-ribosyl)anthranilate:pyrophosphate phosphoribosyl-transferase, EC 2.4.2.18
   Anthranilate + PRPP → PPi + H+ + N-5-phosphoribosyl-anthranilate  (cytosol)
   Genes: 1590_._370_._peg_._788

6. N-(5-Phospho-beta-D-ribosyl)anthranilate ketol-isomerase, EC 5.3.1.24
   N-5-phosphoribosyl-anthranilate ⇌ 1-(2-carboxyphenylamino)-1-deoxyribulose 5-phosphate  (cytosol)
   Genes: 1590_._370_._peg_._786

7. 1-(2-Carboxyphenylamino)-1-deoxy-D-ribulose-5-phosphate carboxy-lyase(cyclizing), EC 4.1.1.48
   H+ + 1-(2-carboxyphenylamino)-1-deoxyribulose 5-phosphate → H2O + CO2 + Indoleglycerol phosphate  (cytosol)
   Genes: 1590_._370_._peg_._787

8. (1S,2R)-1-C-(indol-3-yl)glycerol 3-phosphate D-glyceraldehyde-3-phosphate-lyase, EC 4.1.2.8, 4.2.1.20
   Indoleglycerol phosphate ⇌ Glyceraldehyde3-phosphate + indol  (cytosol)
   Genes: 1590_._370_._peg_._784 and 1590_._370_._peg_._785

9. L-serine hydro-lyase (adding indole; L-tryptophan-forming), EC 4.2.1.122, 4.2.1.20
   L-Serine + indol → H2O + L-Tryptophan  (cytosol)
   Genes: 1590_._370_._peg_._784 and 1590_._370_._peg_._785

10. chorismate pyruvate-lyase (amino-accepting; anthranilate-forming), EC 4.1.3.27
   NH3 + Chorismate → H2O + Pyruvate + H+ + Anthranilate  (cytosol)
   Genes: 1590_._370_._peg_._790

11. Prephenate:NAD+ oxidoreductase(decarboxylating), EC 1.3.1.12
   NAD + Prephenate → NADH + CO2 + p-hydroxyphenylpyruvate  (cytosol)
   Genes: 1590_._370_._peg_._2560

12. Prephenate:NADP+ oxidoreductase(decarboxylating), EC 1.3.1.13
   NADP + Prephenate → NADPH + CO2 + p-hydroxyphenylpyruvate  (cytosol)
   Genes: 1590_._370_._peg_._2560

13. Shikimate:NADP+ 3-oxidoreductase, EC 1.1.1.25, 1.1.1.282
   NADP + Shikimate ⇌ NADPH + H+ + 3-Dehydroshikimate  (cytosol)
   Genes: 1590_._370_._peg_._423 or 1590_._370_._peg_._424 or 1590_._370_._peg_._428

14. Phosphoenolpyruvate:D-erythrose-4-phosphate C-(1-carboxyvinyl)transferase (phosphate hydrolysing, 2-carboxy-2-oxoethyl-forming), EC 2.5.1.54, 4.1.2.15
   H2O + Phosphoenolpyruvate + D-Erythrose4-phosphate → Phosphate + DAHP  (cytosol)
   Genes: 1590_._370_._peg_._2220

15. 2-Dehydro-3-deoxy-D-arabino-heptonate 7-phosphate phosphate-lyase (cyclyzing), EC 4.2.3.4
   DAHP → Phosphate + 5-Dehydroquinate  (cytosol)
   Genes: 1590_._370_._peg_._2219

16. 3-Dehydroquinate hydro-lyase, EC 4.2.1.10
   5-Dehydroquinate → H2O + 3-Dehydroshikimate  (cytosol)
   Genes: 1590_._370_._peg_._429

Genes: 1590_._370_._peg_._784, 1590_._370_._peg_._785, 1590_._370_._peg_._2559, 1590_._370_._peg_._2560, 1590_._370_._peg_._2219, 1590_._370_._peg_._790, 1590_._370_._peg_._423, 1590_._370_._peg_._424, 1590_._370_._peg_._428, 1590_._370_._peg_._2563, 1590_._370_._peg_._786, 1590_._370_._peg_._788, 1590_._370_._peg_._429, 1590_._370_._peg_._2220, 1590_._370_._peg_._787

Subsystem: Phenylalanine, tyrosine and tryptophan biosynthesis